Geraniol degradation in Photobacterium profundum SS9
Subsystem of Path2Models BMID000000140369, a genome-scale metabolic model of Photobacterium profundum SS9. It holds 11 reactions and 8 genes.
The model assigns no subsystems; reactions are grouped by the KEGG pathway of their KEGG reaction, so a group may be only a fragment of its pathway. Arrows are two-way because the pipeline did not curate directions.

1. 3-methylcrotonyl-CoA:acetyl-CoA C-acyltransferase (MNXR17834_i), EC 2.3.1.16
   CoA + 5-methyl-3-oxo-4-hexenoyl-CoA ⇌ acetyl-CoA(4-) + 3-methylbut-2-enoyl-CoA  (intracellular)
   Genes: PBPRA0063 or PBPRA0961

2. 7-methyl-3-oxo-6-octenoyl-CoA:acetyl-CoA C-acyltransferase (MNXR60653_i), EC 2.3.1.-, 2.3.1.16
   CoA + 7-methyl-3-oxooct-6-enoyl-CoA OK ⇌ acetyl-CoA(4-) + 5-methylhex-4-enoyl-CoA  (intracellular)
   Genes: PBPRA0063 or PBPRA0961

3. R08092 (MNXR60654_i), EC 1.3.99.-
   FADH2 + (2E)-5-methylhexa-2,4-dienoyl-CoA ⇌ 5-methylhex-4-enoyl-CoA + FAD  (intracellular)
   Genes: PBPRA2424 or PBPRB1110

4. 3-hydroxy-5-methylhex-4-enoyl-CoA hydro-lyase (MNXR17832_i), EC 4.2.1.-, 4.2.1.17
   H2O + (2E)-5-methylhexa-2,4-dienoyl-CoA ⇌ 3-hydroxy-5-methylhex-4-enoyl-CoA  (intracellular)
   Genes: PBPRA0064 or PBPRA0962

5. 3-hydroxy-5-methylhex-4-enoyl-CoA:NAD+ oxidoreductase (MNXR17833_i), EC 1.1.1.35
   H(+) + NADH(2-) + 5-methyl-3-oxo-4-hexenoyl-CoA ⇌ 3-hydroxy-5-methylhex-4-enoyl-CoA + NAD(+)  (intracellular)
   Genes: PBPRA0064 or PBPRA0962

6. R08087 (MNXR17827_i), EC 1.2.1.-
   H2O + (R)-(+)-citronellal + NAD(+) ⇌ H(+) + H(+) + NADH(2-) + citronellate  (intracellular)
   Genes: PBPRB1269

7. R08096 (MNXR17835_i), EC 1.2.1.-
   H2O + (S)-(-)-citronellal + NAD(+) ⇌ H(+) + H(+) + NADH(2-) + citronellate  (intracellular)
   Genes: PBPRB1269

8. alcohol dehydrogenase [NAD(P)+] (MNXR61377_i), EC 1.1.1.-
   (R)-(+)-citronellol + NAD(+) ⇌ H(+) + NADH(2-) + (R)-(+)-citronellal  (intracellular)
   Genes: PBPRB1269

9. R08084 (MNXR17824_i), EC 1.1.1.183
   H(+) + (R)-(+)-citronellal + NADPH ⇌ NADP(+) + (R)-(+)-citronellol  (intracellular)
   Genes: PBPRB1269

10. alcohol dehydrogenase [NAD(P)+] (MNXR61378_i), EC 1.1.1.-
   H(+) + NADH(2-) + (S)-(-)-citronellal ⇌ NAD(+) + (S)-(-)-citronellol  (intracellular)
   Genes: PBPRB1269

11. 3-hydroxy-3-(4-methylpent-3-en-1-yl)glutaryl-CoA acetate-lyase (7-methyl-3-oxooct-6-enoyl-CoA-forming) (MNXR56735_i), EC 4.1.3.26, 4.1.3.4
   4 H(+) + acetate + 7-methyl-3-oxooct-6-enoyl-CoA OK ⇌ 4 H(+) + 3-hydroxy-3-(4-methylpent-3-en-1-yl)glutaryl-CoA(5-)  (intracellular)
   Genes: PBPRB1119

Genes: PBPRA0063, PBPRA0961, PBPRA0064, PBPRA0962, PBPRA2424, PBPRB1110, PBPRB1269, PBPRB1119